guanosine nucleotides degradation III in an organism or community that the file does not name
Subsystem of miBC2022_Adlercreutzia_aquisgranensis_DSM108611-draft (thh32/MiMiC2), a genome-scale metabolic model of an organism or community that the file does not name. It holds 11 reactions and 1 gene.

1. Adenosine:phosphate alpha-D-ribosyltransferase (rxn01138_c0), EC 2.4.2.1
   Phosphate + Adenosine <=> Adenine + Ribose 1-phosphate  (cytosol)
   Genes: NODE_14_length_88975_cov_377.936635_26684_25890

2. Deoxyadenosine:orthophosphate ribosyltransferase (rxn01859_c0), EC 2.4.2.1
   Phosphate + Deoxyadenosine <=> Adenine + deoxyribose-1-phosphate  (cytosol)
   Genes: NODE_14_length_88975_cov_377.936635_26684_25890

3. Deoxyguanosine:orthophosphate ribosyltransferase (rxn01446_c0), EC 2.4.2.1
   Phosphate + Deoxyguanosine <=> Guanine + deoxyribose-1-phosphate  (cytosol)
   Genes: NODE_14_length_88975_cov_377.936635_26684_25890

4. guanosine:phosphate alpha-D-ribosyltransferase (rxn01548_c0), EC 2.4.2.1
   Phosphate + Guanosine <=> Ribose 1-phosphate + Guanine  (cytosol)
   Genes: NODE_14_length_88975_cov_377.936635_26684_25890

5. inosine:phosphate alpha-D-ribosyltransferase (rxn01358_c0), EC 2.4.2.1
   Phosphate + Inosine <=> Ribose 1-phosphate + HYXN  (cytosol)
   Genes: NODE_14_length_88975_cov_377.936635_26684_25890

6. Deoxyinosine:orthophosphate ribosyltransferase (rxn01985_c0), EC 2.4.2.1
   Phosphate + Deoxyinosine <=> HYXN + deoxyribose-1-phosphate  (cytosol)
   Genes: NODE_14_length_88975_cov_377.936635_26684_25890

7. deoxyuridine:orthophosphate 2-deoxy-D-ribosyltransferase (rxn01799_c0), EC 2.4.2.1
   Phosphate + Deoxyuridine <=> Uracil + deoxyribose-1-phosphate  (cytosol)
   Genes: NODE_14_length_88975_cov_377.936635_26684_25890

8. purine-nucleoside:phosphate ribosyltransferase (rxn01684_c0), EC 2.4.2.1
   Phosphate + Nebularine <=> Ribose 1-phosphate + Purine  (cytosol)
   Genes: NODE_14_length_88975_cov_377.936635_26684_25890

9. N-Ribosylnicotinamide:orthophosphate ribosyltransferase (rxn01646_c0), EC 2.4.2.1
   Phosphate + N-Ribosylnicotinamide => H+ + Ribose 1-phosphate + Nicotinamide  (cytosol)
   Genes: NODE_14_length_88975_cov_377.936635_26684_25890

10. Nicotinate D-ribonucleoside:orthophosphate ribosyltransferase (rxn01647_c0), EC 2.4.2.1
   Phosphate + Nicotinate D-ribonucleoside => H+ + Ribose 1-phosphate + Niacin  (cytosol)
   Genes: NODE_14_length_88975_cov_377.936635_26684_25890

11. Xanthosine:orthophosphate ribosyltransferase (rxn01649_c0), EC 2.4.2.1
   Phosphate + Xanthosine => Ribose 1-phosphate + XAN  (cytosol)
   Genes: NODE_14_length_88975_cov_377.936635_26684_25890